AGORA2 Staphylococcus aureus M1286: Pyrimidine catabolism
Organism: Staphylococcus aureus M1286
10 reactions and 4 genes.

- dCMP + Water + proton ⇌ dUMP + Ammonium in the cytosol. DCMP Deaminase (EC 3.5.4.12), encoded by WWK_RS15195. Rhea 22927; KEGG R01663; MetaNetX MNXR97185.
- dUMP + Water → Deoxyuridine + hydrogenphosphate in the cytosol. 5-Nucleotidase (dUMP) (EC 3.1.3.5, 3.1.3.89), encoded by WWK_RS09795. Rhea 29358; KEGG R02102; MetaNetX MNXR102028.
- Water + UMP → hydrogenphosphate + Uridine in the cytosol. 5-Nucleotidase (UMP) (EC 3.1.3.5), encoded by WWK_RS09795. Rhea 29362; KEGG R00963; MetaNetX MNXR102032.
- hydrogenphosphate + Uridine ⇌ alpha-D-Ribose 1-phosphate + uracil in the cytosol. Pyrimidine-Nucleoside Phosphorylase (Uracil) (EC 2.4.2.2, 2.4.2.3), encoded by WWK_RS06830. Rhea 24391; KEGG R01876; MetaNetX MNXR103377.
- cytosine + alpha-D-Ribose 1-phosphate ⇌ Cytidine + hydrogenphosphate in the cytosol. pyrimidine nucleoside phosphorylase cytosine (EC 2.4.2.2), encoded by WWK_RS06830. MetaNetX MNXR4547.
- Cytidine + Water + proton → Ammonium + Uridine in the cytosol. Cytidine Deaminase (EC 3.5.4.5), encoded by WWK_RS15095. Rhea 16072; KEGG R01878; MetaNetX MNXR97039.
- dCMP + Water → Deoxycytidine + hydrogenphosphate in the cytosol. 5-Nucleotidase (dCMP) (EC 3.1.3.5, 3.1.3.89), encoded by WWK_RS09795. Rhea 29366; KEGG R01664; MetaNetX MNXR102033.
- Deoxycytidine + Water + proton → Deoxyuridine + Ammonium in the cytosol. Deoxycytidine Deaminase (EC 3.5.4.5), encoded by WWK_RS15095. Rhea 13436; KEGG R02485; MetaNetX MNXR97207.
- CMP + Water → Cytidine + hydrogenphosphate in the cytosol. 5-Nucleotidase (CMP) (EC 3.1.3.5, 3.1.3.91), encoded by WWK_RS09795. Rhea 29370; KEGG R00511; MetaNetX MNXR102034.
- dTMP + Water → hydrogenphosphate + Thymidine in the cytosol. 5-Nucleotidase (dTMP) (EC 3.1.3.35, 3.1.3.5, 3.1.3.89), encoded by WWK_RS09795. Rhea 11083; KEGG R01569; MetaNetX MNXR102035.